Vitamins and Cofactor Biosynthesis in an organism or community that the file does not name
Subsystem of SRR9221974.asm1 (Gibbons-Lab/2021_microbiome_course_data), a genome-scale metabolic model of an organism or community that the file does not name. It holds 8 reactions and 5 genes.
The model file names no subsystems; reactions are grouped by the subsystem or pathway that their identifiers have in BiGG, VMH, KEGG or MetaCyc, so a group may be only a fragment of its pathway.

- Adenosyl-cobyric acid + 1-Aminopropan-2-ol + ATP -> Adenosyl cobinamide + ADP + H+ + Phosphate in the cytosol. Adenosylcobinamide-phosphate synthase (EC 6.3.1.10), encoded by k79_77_59 or (k79_77_59 and k79_77_60).
- Adenosyl-cobyric acid + D-1-Aminopropan-2-ol O-phosphate + ATP -> Adenosyl cobinamide phosphate + ADP + H+ + Phosphate in the cytosol. Adenosylcobinamide-phosphate synthase (EC 6.3.1.10), encoded by k79_77_59 or (k79_77_59 and k79_77_60).
- 4-Amino-5-hydroxymethyl-2-methylpyrimidine + CTP -> 4-Amino-2-methyl-5-phosphomethylpyrimidine + CDP + H+ in the cytosol. Hydroxymethylpyrimidine kinase (CTP), encoded by k79_124_23.
- 4-Amino-5-hydroxymethyl-2-methylpyrimidine + UTP -> 4-Amino-2-methyl-5-phosphomethylpyrimidine + H+ + UDP in the cytosol. Hydroxymethylpyrimidine kinase (UTP), encoded by k79_124_23.
- 4-Amino-5-hydroxymethyl-2-methylpyrimidine + GTP -> 4-Amino-2-methyl-5-phosphomethylpyrimidine + GDP + H+ in the cytosol. Hydroxymethylpyrimidine kinase (GTP), encoded by k79_124_23.
- FADH2 + H+ + 5,10-Methylenetetrahydrofolate -> 5-Methyltetrahydrofolate + FAD in the cytosol. 5,10-methylenetetrahydrofolate reductase (FADH2) (EC 1.7.99.5), no gene assigned.
- D-4'-Phosphopantothenate + CTP + L-Cysteine -> N-((R)-4-Phosphopantothenoyl)-L-cysteine + CDP + H+ + Phosphate in the cytosol. Phosphopantothenate-cysteine ligase (EC 6.3.2.5), encoded by k79_76_10.
- 3 FAD + Protoporphyrinogen IX -> 3 FADH2 + Protoporphyrin in the cytosol. Protoporphyrinogen oxidase (anaerobic, FAD), encoded by k79_116_34.

Genes: k79_77_59, k79_77_60, k79_124_23, k79_76_10, k79_116_34